Valine, leucine and isoleucine degradation in an organism or community that the file does not name
Subsystem of new_model_v3 (LewisLabUCSD/celegans_reconciliation), a genome-scale metabolic model of an organism or community that the file does not name. It holds 22 reactions and 35 genes.

- (R)-methylmalonyl-CoA <=> (S)-methylmalonyl-CoA in the mitochondrion. Methylmalonyl-CoA epimerase, encoded by D2030.5.
- (R)-methylmalonyl-CoA <=> Succinyl-CoA in the mitochondrion. (R)-Methylmalonyl-CoA CoA-carbonylmutase, encoded by ZK1058.1.
- 2-Oxoglutarate + L-Leucine <=> L-Glutamate + 4-Methyl-2-oxopentanoate in the mitochondrion. L-Leucine:2-oxoglutarate aminotransferase, encoded by K02A4.1 or Y44A6D.5.
- CoA + NAD+ + 4-Methyl-2-oxopentanoate => CO2 + NADH + Isovaleryl-CoA in the mitochondrion. 2-oxoisovalerate dehydrogenase (acylating; 4-methyl-2-oxopentaoate), mitochondrial, encoded by ((Y39E4A.3 or Y43F4A.4) and F27D4.5) and LLC1.3 and ZK669.4.
- Isovaleryl-CoA + Electron transfer flavoprotein oxidized => 3-Methylbut-2-enoyl-CoA + Electron transfer flavoprotein reduced in the mitochondrion. 3-Methylbutanoyl-CoA:(acceptor) 2,3-oxidoreductase, encoded by C02B10.1.
- ATP + Bicarbonate + 3-Methylbut-2-enoyl-CoA => H+ + ADP + Phosphate + 3-Methylglutaconyl-CoA in the mitochondrion. 3-Methylcrotonoyl-CoA:carbon-dioxide ligase (ADP-forming), encoded by F32B6.2.
- H2O + 3-Methylglutaconyl-CoA <=> Hydroxymethylglutaryl-CoA in the mitochondrion. (S)-3-Hydroxy-3-methylglutaryl-CoA hydro-lyase (trans-3-methylglutaconyl-CoA-forming), encoded by F56B3.5.
- Isobutyryl-CoA + Electron transfer flavoprotein oxidized <=> Electron transfer flavoprotein reduced + 2-Methylprop-2-enoyl-CoA in the mitochondrion. 2-methylpropanoyl-CoA:(acceptor) 2,3-oxidoreductase, encoded by (C55B7.4 or C17C3.12 or K06A5.6) or F28A10.6.
- H2O + 2-Methylprop-2-enoyl-CoA <=> (S)-3-Hydroxyisobutyryl-CoA in the mitochondrion. (S)-3-Hydroxyisobutyryl-CoA hydro-lyase, encoded by (T05G5.6 or Y105E8A.4) or (T08B2.7 or ech-1) or F43H9.1 or F56B3.5.
- H2O + (S)-3-Hydroxyisobutyryl-CoA => CoA + H+ + 3-Hydroxy-2-methylpropanoate in the mitochondrion. (S)-3-Hydroxyisobutyryl-CoA hydrolase, encoded by F09F7.4.
- NAD+ + 3-Hydroxy-2-methylpropanoate <=> NADH + H+ + 2-Methyl-3-oxopropanoate in the mitochondrion. 3-Hydroxy-2-methylpropanoate:NAD+ oxidoreductase, encoded by B0250.5 or (B0272.3 or F54C8.1 or F01G10.2 or F01G10.3 or R09B5.6).
- L-Glutamate + 2-Methyl-3-oxopropanoate <=> 2-Oxoglutarate + L-3-Amino-isobutanoate in the mitochondrion. L-3-amino-isobutanoate:2-oxoglutarate aminotransferase, encoded by K04D7.3.
- 2-Oxoglutarate + L-Valine <=> L-Glutamate + 3-Methyl-2-oxobutanoate in the mitochondrion. L-Valine:2-oxoglutarate aminotransferase, encoded by K02A4.1 or Y44A6D.5.
- CoA + NAD+ + 3-Methyl-2-oxobutanoate => CO2 + NADH + Isobutyryl-CoA in the mitochondrion. 2-oxoisovalerate dehydrogenase (acylating; 3-methyl-2-oxobutanoate), mitochondrial, encoded by ((Y39E4A.3 or Y43F4A.4) and F27D4.5) and LLC1.3 and ZK669.4.
- 2-Oxoglutarate + L-Isoleucine <=> L-Glutamate + (S)-3-Methyl-2-oxopentanoate in the mitochondrion. L-Isoleucine:2-oxoglutarate aminotransferase, encoded by K02A4.1 or Y44A6D.5.
- CoA + NAD+ + (S)-3-Methyl-2-oxopentanoate => CO2 + NADH + 2-Methylbutanoyl-CoA in the mitochondrion. 2-oxoisovalerate dehydrogenase (acylating; 3-methyl-2-oxopentanoate), mitochondrial, encoded by ((Y39E4A.3 or Y43F4A.4) and F27D4.5) and LLC1.3 and ZK669.4.
- 2-Methylbutanoyl-CoA + Electron transfer flavoprotein oxidized <=> Electron transfer flavoprotein reduced + tiglyl-CoA in the mitochondrion. (S)-2-methylbutanoyl-CoA:acceptor 2,3-oxidoreductase, encoded by C55B7.4 or C17C3.12 or K06A5.6.
- H2O + tiglyl-CoA <=> (S)-3-Hydroxy-2-methylbutyryl-CoA in the mitochondrion. (2S,3S)-3-Hydroxy-2-methylbutanoyl-CoA hydro-liase, encoded by (T05G5.6 or Y105E8A.4) or (T08B2.7 or ech-1) or F43H9.1 or F56B3.5.
- NAD+ + (S)-3-Hydroxy-2-methylbutyryl-CoA <=> NADH + H+ + 2-Methyl-3-acetoacetyl-CoA in the mitochondrion. (2S,3S)-3-hydroxy-2-methylbutanoyl-CoA:NAD+ oxidoreductase, encoded by F01G4.2 or (B0272.3 or F54C8.1 or F01G10.2 or F01G10.3 or R09B5.6).
- CoA + 2-Methyl-3-acetoacetyl-CoA <=> Acetyl-CoA + Propanoyl-CoA in the mitochondrion. acetyl-CoA:propanoyl-CoA 2-C-acetyltransferase, encoded by B0303.3 or F53A2.7.
- ATP + Bicarbonate + Propanoyl-CoA => H+ + ADP + Phosphate + (S)-methylmalonyl-CoA in the mitochondrion. Propanoyl-CoA:carbon-dioxide ligase (ADP-forming), encoded by F27D9.5 and F52E4.1.
- CoA + NAD+ + 2-Methyl-3-oxopropanoate => CO2 + NADH + Propanoyl-CoA in the mitochondrion. (S)-Methylmalonate semialdehyde:NAD+ oxidoreductase (CoA-propanoylating), encoded by F13D12.4.